Nucleotide metabolism - Cellulomonas sp. PSBB021
KEGG pathway cez01232
Organism: Cellulomonas sp. PSBB021 (Prokaryotes > Bacteria > Actinomycetota > Cellulomonas)
The steps and any description are KEGG's general ones. This genome's genes are matched to them by orthology.
Class: Pathway map

Deoxyribonucleotide biosynthesis, ADP/GDP/CDP/UDP => dATP/dGTP/dCTP/dUTP (module M00053, complete in this genome):
1) ADP => dADP. dADP + Thioredoxin disulfide + H2O <=> Thioredoxin + ADP (R02017, EC 1.17.4.1). Catalysed by ribonucleoside-diphosphate reductase alpha chain: CBP52_12055; ribonucleoside-diphosphate reductase beta chain: CBP52_12045.
2) dADP <=> dATP. ATP + dADP <=> ADP + dATP (R01137, EC 2.7.4.6). Catalysed by nucleoside-diphosphate kinase: CBP52_02695.
3) New starting compound: GDP => dGDP. dGDP + Thioredoxin disulfide + H2O <=> GDP + Thioredoxin (R02019, EC 1.17.4.1). Catalysed by ribonucleoside-diphosphate reductase alpha chain: CBP52_12055; ribonucleoside-diphosphate reductase beta chain: CBP52_12045.
4) dGDP <=> dGTP. ATP + dGDP <=> ADP + dGTP (R01857, EC 2.7.4.6). Catalysed by nucleoside-diphosphate kinase: CBP52_02695.
5) New starting compound: CDP => dCDP. dCDP + Thioredoxin disulfide + H2O <=> Thioredoxin + CDP (R02024, EC 1.17.4.1). Catalysed by ribonucleoside-diphosphate reductase alpha chain: CBP52_12055; ribonucleoside-diphosphate reductase beta chain: CBP52_12045.
6) dCDP <=> dCTP. ATP + dCDP <=> ADP + dCTP (R02326, EC 2.7.4.6). Catalysed by nucleoside-diphosphate kinase: CBP52_02695.
7) New starting compound: UDP <=> dUDP. dUDP + Thioredoxin disulfide + H2O <=> Thioredoxin + UDP (R02018, EC 1.17.4.1). Catalysed by ribonucleoside-diphosphate reductase alpha chain: CBP52_12055; ribonucleoside-diphosphate reductase beta chain: CBP52_12045.
8) dUDP <=> dUTP. ATP + dUDP <=> ADP + dUTP (R02331, EC 2.7.4.6). Catalysed by nucleoside-diphosphate kinase: CBP52_02695.

Pyrimidine deoxyribonucleotide biosynthesis, UDP => dTTP (module M00938, complete in this genome):
1) UDP <=> dUDP. Reaction R02018 (CBP52_12055, CBP52_12045), as in step 7 of module M00053.
2) dUDP <=> dUTP. Reaction R02331 (CBP52_02695), as in step 8 of module M00053.
3) dUTP => dUMP. dUTP + H2O <=> dUMP + Diphosphate (R02100, EC 3.6.1.23). Catalysed by dUTP diphosphatase: CBP52_05820.
4) dUMP => dTMP. dUMP + 5,10-Methylenetetrahydrofolate <=> Dihydrofolate + dTMP (R02101, EC 2.1.1.45). Catalysed by thymidylate synthase: CBP52_03000.
5) dTMP => dTDP. ATP + dTMP <=> ADP + dTDP (R02094, EC 2.7.4.9). Catalysed by dTMP kinase: CBP52_15530.
6) dTDP <=> dTTP. ATP + dTDP <=> ADP + dTTP (R02093, EC 2.7.4.6). Catalysed by nucleoside-diphosphate kinase: CBP52_02695.

Guanine ribonucleotide biosynthesis, IMP => GDP,GTP (module M00050, complete in this genome):
1) IMP => Xanthosine 5'-phosphate. IMP + NAD+ + H2O <=> Xanthosine 5'-phosphate + NADH + H+ (R01130, EC 1.1.1.205). Catalysed by IMP dehydrogenase: CBP52_09070, CBP52_09085.
2) Xanthosine 5'-phosphate => GMP. ATP + Xanthosine 5'-phosphate + Ammonia <=> AMP + Diphosphate + GMP (R01230, EC 6.3.5.2). Catalysed by GMP synthase (glutamine-hydrolysing): CBP52_01390, CBP52_05740, CBP52_09000, CBP52_16370. Alternatively: ATP + Xanthosine 5'-phosphate + L-Glutamine + H2O <=> AMP + Diphosphate + GMP + L-Glutamate (R01231, EC 6.3.5.2). Catalysed by GMP synthase (glutamine-hydrolysing): CBP52_01390, CBP52_05740, CBP52_09000, CBP52_16370.
3) GMP <=> GDP. ATP + GMP <=> ADP + GDP (R00332, EC 2.7.4.8). Catalysed by guanylate kinase: CBP52_04450.
4) GDP <=> GTP. ATP + GDP <=> ADP + GTP (R00330, EC 2.7.4.6). Catalysed by nucleoside-diphosphate kinase: CBP52_02695.

Pyrimidine ribonucleotide biosynthesis, UMP => UDP/UTP,CDP/CTP (module M00052, complete in this genome):
1) UMP <=> UDP. ATP + UMP <=> ADP + UDP (R00158, EC 2.7.4.22). Catalysed by uridylate kinase: CBP52_02830.
2) UDP <=> UTP. ATP + UDP <=> ADP + UTP (R00156, EC 2.7.4.6). Catalysed by nucleoside-diphosphate kinase: CBP52_02695.
3) UTP => CTP. ATP + UTP + Ammonia <=> ADP + Orthophosphate + CTP (R00571, EC 6.3.4.2). Catalysed by CTP synthase: CBP52_03695. Alternatively: ATP + UTP + L-Glutamine + H2O <=> ADP + Orthophosphate + CTP + L-Glutamate (R00573, EC 6.3.4.2). Catalysed by CTP synthase: CBP52_03695.
4) CTP <=> CDP. ATP + CDP <=> ADP + CTP (R00570, EC 2.7.4.6). Catalysed by nucleoside-diphosphate kinase: CBP52_02695.

Adenine ribonucleotide biosynthesis, IMP => ADP,ATP (module M00049, complete in this genome):
1) IMP => N6-(1,2-Dicarboxyethyl)-AMP. GTP + IMP + L-Aspartate <=> GDP + Orthophosphate + N6-(1,2-Dicarboxyethyl)-AMP (R01135, EC 6.3.4.4). Catalysed by adenylosuccinate synthase: CBP52_10915.
2) N6-(1,2-Dicarboxyethyl)-AMP => AMP. N6-(1,2-Dicarboxyethyl)-AMP <=> Fumarate + AMP (R01083, EC 4.3.2.2). Catalysed by adenylosuccinate lyase: CBP52_13360.
3) AMP <=> ADP. ATP + AMP <=> 2 ADP (R00127, EC 2.7.4.3). Catalysed by adenylate kinase: CBP52_09435.
4) ADP <=> ATP. ATP + NDP <=> ADP + Nucleoside triphosphate (R00331, EC 2.7.4.6). Catalysed by nucleoside-diphosphate kinase: CBP52_02695.

Adenine ribonucleotide degradation, AMP => Urate (module M00958, partly present):
1) AMP => IMP. Reaction R00181. No gene is listed for this step.
2) IMP => Inosine. IMP + H2O <=> Inosine + Orthophosphate (R01126, EC 3.1.3.5). Catalysed by 5'-nucleotidase: CBP52_03535; 5'-nucleotidase: CBP52_10960.
3) From the substrate of step 1: AMP => Adenosine. AMP + H2O <=> Adenosine + Orthophosphate (R00183, EC 3.1.3.5). Catalysed by 5'-nucleotidase: CBP52_03535; 5'-nucleotidase: CBP52_10960.
4) Adenosine => Inosine. Adenosine + H2O <=> Inosine + Ammonia (R01560, EC 3.5.4.4). Catalysed by adenosine deaminase: CBP52_00520, CBP52_09715; purine-nucleoside/S-methyl-5'-thioadenosine phosphorylase / adenosine deaminase: CBP52_03370.
5) Inosine <=> Hypoxanthine. Inosine + Orthophosphate <=> Hypoxanthine + alpha-D-Ribose 1-phosphate (R01863, EC 2.4.2.1). Catalysed by purine-nucleoside phosphorylase: CBP52_00535; purine-nucleoside/S-methyl-5'-thioadenosine phosphorylase / adenosine deaminase: CBP52_03370.
6) Hypoxanthine => Xanthine. Reaction R01768 or R01769. No gene is listed for this step.
7) Xanthine => Urate. Reaction R02103 or R02107. No gene is listed for this step.

Guanine ribonucleotide degradation, GMP => Urate (module M00959, partly present):
1) GMP => Guanosine. GMP + H2O <=> Guanosine + Orthophosphate (R01227, EC 3.1.3.5). Catalysed by 5'-nucleotidase: CBP52_03535; 5'-nucleotidase: CBP52_10960.
2) Guanosine <=> Guanine. Guanosine + Orthophosphate <=> Guanine + alpha-D-Ribose 1-phosphate (R02147, EC 2.4.2.1). Catalysed by purine-nucleoside phosphorylase: CBP52_00535; purine-nucleoside/S-methyl-5'-thioadenosine phosphorylase / adenosine deaminase: CBP52_03370.
3) Guanine => Xanthine. Reaction R01676. No gene is listed for this step.
4) Xanthine => Urate. Reaction R02103 or R02107. No gene is listed for this step.

Further reactions:
- Adenine <=> AMP. AMP + Diphosphate <=> Adenine + 5-Phospho-alpha-D-ribose 1-diphosphate (R00190, EC 2.4.2.7). Catalysed by adenine phosphoribosyltransferase: CBP52_05240.
- GMP => IMP. IMP + Ammonia + NADP+ <=> GMP + NADPH + H+ (R01134, EC 1.7.1.7). Catalysed by GMP reductase: CBP52_05735.
- dGTP => Deoxyguanosine. dGTP + H2O <=> Deoxyguanosine + Triphosphate (R01856, EC 3.1.5.1). Catalysed by dGTPase: CBP52_06625.
- dGMP => Deoxyguanosine. dGMP + H2O <=> Deoxyguanosine + Orthophosphate (R01968, EC 3.1.3.5). Catalysed by 5'-nucleotidase: CBP52_03535; 5'-nucleotidase: CBP52_10960.
- Deoxyguanosine <=> Guanine. Deoxyguanosine + Orthophosphate <=> Guanine + 2-Deoxy-D-ribose 1-phosphate (R01969, EC 2.4.2.1). Catalysed by purine-nucleoside phosphorylase: CBP52_00535.
- dGMP <=> dGDP. ATP + dGMP <=> ADP + dGDP (R02090, EC 2.7.4.8). Catalysed by guanylate kinase: CBP52_04450.
- Uracil => UMP. UMP + Diphosphate <=> Uracil + 5-Phospho-alpha-D-ribose 1-diphosphate (R00966, EC 2.4.2.9). Catalysed by uracil phosphoribosyltransferase: CBP52_11865; pyrimidine operon attenuation protein / uracil phosphoribosyltransferase: CBP52_04410.
- UMP => Uridine. UMP + H2O <=> Uridine + Orthophosphate (R00963, EC 3.1.3.5). Catalysed by 5'-nucleotidase: CBP52_03535; 5'-nucleotidase: CBP52_10960.
- Uridine => UMP. ATP + Uridine <=> ADP + UMP (R00964, EC 2.7.1.48). Catalysed by uridine kinase: CBP52_12980.
- Uridine => UMP. GTP + Uridine <=> GDP + UMP (R00968, EC 2.7.1.48). Catalysed by uridine kinase: CBP52_12980.
- CMP => Cytidine. CMP + H2O <=> Cytidine + Orthophosphate (R00511, EC 3.1.3.5). Catalysed by 5'-nucleotidase: CBP52_03535; 5'-nucleotidase: CBP52_10960.
- Cytidine => CMP. ATP + Cytidine <=> ADP + CMP (R00513, EC 2.7.1.48). Catalysed by uridine kinase: CBP52_12980.
- CMP <=> CDP. ATP + CMP <=> ADP + CDP (R00512, EC 2.7.4.25). Catalysed by CMP/dCMP kinase: CBP52_04875.
- Cytidine => CMP. GTP + Cytidine <=> GDP + CMP (R00517, EC 2.7.1.48). Catalysed by uridine kinase: CBP52_12980.
- Cytidine => Uridine. Cytidine + H2O <=> Uridine + Ammonia (R01878, EC 3.5.4.5). Catalysed by cytidine deaminase: CBP52_00505.
- dUMP => dUDP. ATP + dUMP <=> ADP + dUDP (R02098, EC 2.7.4.9). Catalysed by dTMP kinase: CBP52_15530.
- dUMP => Deoxyuridine. dUMP + H2O <=> Deoxyuridine + Orthophosphate (R02102, EC 3.1.3.5). Catalysed by 5'-nucleotidase: CBP52_03535; 5'-nucleotidase: CBP52_10960.
- Deoxyuridine => dUMP. ATP + Deoxyuridine <=> ADP + dUMP (R02099, EC 2.7.1.21). Catalysed by thymidine kinase: CBP52_05850.
- dCMP => Deoxycytidine. dCMP + H2O <=> Deoxycytidine + Orthophosphate (R01664, EC 3.1.3.5). Catalysed by 5'-nucleotidase: CBP52_03535; 5'-nucleotidase: CBP52_10960.
- dCMP <=> dCDP. ATP + dCMP <=> ADP + dCDP (R01665, EC 2.7.4.25). Catalysed by CMP/dCMP kinase: CBP52_04875.
- Deoxycytidine => Deoxyuridine. Deoxycytidine + H2O <=> Deoxyuridine + Ammonia (R02485, EC 3.5.4.5). Catalysed by cytidine deaminase: CBP52_00505.
- dCTP => dUTP. dCTP + H2O <=> dUTP + Ammonia (R02325, EC 3.5.4.13). Catalysed by dCTP deaminase: CBP52_13120.
- dTMP => Thymidine. dTMP + H2O <=> Thymidine + Orthophosphate (R01569, EC 3.1.3.5). Catalysed by 5'-nucleotidase: CBP52_03535; 5'-nucleotidase: CBP52_10960.
- Thymidine => dTMP. ATP + Thymidine <=> ADP + dTMP (R01567, EC 2.7.1.21). Catalysed by thymidine kinase: CBP52_05850.
- Thymidine <=> Thymine. Thymidine + Orthophosphate <=> Thymine + 2-Deoxy-D-ribose 1-phosphate (R01570, EC 2.4.2.4). Catalysed by thymidine phosphorylase: CBP52_00510.
- dTTP => dTMP. dTTP + H2O <=> dTMP + Diphosphate (R11323, EC 3.6.1.-). Catalysed by nucleoside triphosphate pyrophosphatase: CBP52_00585.
- Adenosine <=> Adenine. Adenosine + Orthophosphate <=> Adenine + alpha-D-Ribose 1-phosphate (R01561, EC 2.4.2.1). Catalysed by purine-nucleoside phosphorylase: CBP52_00535; purine-nucleoside/S-methyl-5'-thioadenosine phosphorylase / adenosine deaminase: CBP52_03370.
- Xanthosine 5'-phosphate => Xanthosine. Xanthosine 5'-phosphate + H2O <=> Xanthosine + Orthophosphate (R02719, EC 3.1.3.5). Catalysed by 5'-nucleotidase: CBP52_03535; 5'-nucleotidase: CBP52_10960.
- Xanthosine <=> Xanthine. Xanthosine + Orthophosphate <=> Xanthine + alpha-D-Ribose 1-phosphate (R02297, EC 2.4.2.1). Catalysed by purine-nucleoside phosphorylase: CBP52_00535.
- ATP => dATP. ATP + Formate <=> dATP + CO2 + H2O (R11634, EC 1.1.98.6). Catalysed by ribonucleoside-triphosphate reductase (formate): CBP52_10215.
- GTP => dGTP. GTP + Formate <=> dGTP + CO2 + H2O (R11633, EC 1.1.98.6). Catalysed by ribonucleoside-triphosphate reductase (formate): CBP52_10215.
- UTP => UMP. UTP + H2O <=> UMP + Diphosphate (R00662, EC 3.6.1.-). Catalysed by nucleoside triphosphate pyrophosphatase: CBP52_00585.
- UTP => dUTP. UTP + Formate <=> dUTP + CO2 + H2O (R11635, EC 1.1.98.6). Catalysed by ribonucleoside-triphosphate reductase (formate): CBP52_10215.
- CTP => CMP. CTP + H2O <=> CMP + Diphosphate (R00515, EC 3.6.1.-). Catalysed by nucleoside triphosphate pyrophosphatase: CBP52_00585.
- CTP => dCTP. CTP + Formate <=> dCTP + CO2 + H2O (R11636, EC 1.1.98.6). Catalysed by ribonucleoside-triphosphate reductase (formate): CBP52_10215.
- XTP => Xanthosine 5'-phosphate. XTP + H2O <=> Xanthosine 5'-phosphate + Diphosphate (R02720, EC 3.6.1.66). Catalysed by XTP/dITP diphosphohydrolase: CBP52_02125.
- dIDP <=> dITP. ATP + dIDP <=> ADP + dITP (R03530, EC 2.7.4.6). Catalysed by nucleoside-diphosphate kinase: CBP52_02695.
- dITP => 2'-Deoxyinosine 5'-phosphate. dITP + H2O <=> 2'-Deoxyinosine 5'-phosphate + Diphosphate (R03531, EC 3.6.1.66). Catalysed by XTP/dITP diphosphohydrolase: CBP52_02125.
- 2'-Deoxyinosine 5'-phosphate => Deoxyinosine. 2'-Deoxyinosine 5'-phosphate + H2O <=> Deoxyinosine + Orthophosphate (R12958, EC 3.1.3.5). Catalysed by 5'-nucleotidase: CBP52_03535; 5'-nucleotidase: CBP52_10960.
- Deoxyinosine <=> Hypoxanthine. Deoxyinosine + Orthophosphate <=> Hypoxanthine + 2-Deoxy-D-ribose 1-phosphate (R02748, EC 2.4.2.1). Catalysed by purine-nucleoside phosphorylase: CBP52_00535.
- IDP <=> ITP. ATP + IDP <=> ADP + ITP (R00722, EC 2.7.4.6). Catalysed by nucleoside-diphosphate kinase: CBP52_02695.
- dAMP <=> dADP. ATP + dAMP <=> ADP + dADP (R01547, EC 2.7.4.3). Catalysed by adenylate kinase: CBP52_09435.
- dAMP => Deoxyadenosine. dAMP + H2O <=> Deoxyadenosine + Orthophosphate (R02088, EC 3.1.3.5). Catalysed by 5'-nucleotidase: CBP52_03535; 5'-nucleotidase: CBP52_10960.
- Deoxyadenosine => Deoxyinosine. Deoxyadenosine + H2O <=> Deoxyinosine + Ammonia (R02556, EC 3.5.4.4). Catalysed by adenosine deaminase: CBP52_00520, CBP52_09715.
- Deoxyadenosine <=> Adenine. Deoxyadenosine + Orthophosphate <=> Adenine + 2-Deoxy-D-ribose 1-phosphate (R02557, EC 2.4.2.1). Catalysed by purine-nucleoside phosphorylase: CBP52_00535.

Modules complete in this genome:
- Adenine ribonucleotide biosynthesis, IMP => ADP,ATP (M00049)
- Guanine ribonucleotide biosynthesis, IMP => GDP,GTP (M00050)
- Pyrimidine ribonucleotide biosynthesis, UMP => UDP/UTP,CDP/CTP (M00052)
- Deoxyribonucleotide biosynthesis, ADP/GDP/CDP/UDP => dATP/dGTP/dCTP/dUTP (M00053)
- Pyrimidine deoxyribonucleotide biosynthesis, UDP => dTTP (M00938)
